1739394.0 (lanl/friendlyNets): Ubiquinone and other terpenoid-quinone biosynthesis
Organism: Porphyromonas sp. HMSC065F10
11 reactions and 2 genes.
The model file names no subsystems; reactions are grouped by the subsystem or pathway that their identifiers have in BiGG, VMH, KEGG or MetaCyc, so a group may be only a fragment of its pathway.

reaction | equation | compartment | EC | gene rule | PMID
rxn00527_c0: L-Tyrosine:2-oxoglutarate aminotransferase | 2-Oxoglutarate + L-Tyrosine <-> p-hydroxyphenylpyruvate + L-Glutamate | cytosol | 2.6.1.1, 2.6.1.5, 2.6.1.57 | WP_083289903.1 | -
rxn00966_c0: chorismate pyruvate-lyase (4-hydroxybenzoate-forming) | Chorismate -> 4-Hydroxybenzoate + Pyruvate | cytosol | 4.1.3.40 | - | -
rxn03893_c0: all-trans-octaprenyl-diphosphate:4-hydroxybenzoate 3-octaprenyltransferase | 4-Hydroxybenzoate + Farnesylfarnesylgeraniol -> 3-Octaprenyl-4-hydroxybenzoate + PPi + H+ | cytosol | 2.5.1.-, 2.5.1.39 | - | -
rxn01258_c0: Chorismate hydroxymutase | Chorismate -> Isochorismate | cytosol | 5.4.4.2, 5.4.99.6 | - | -
rxn11702_c0: 2-succinyl-5-enolpyruvyl-6-hydroxy-3-cyclohexene-1-carboxylate synthase | Isochorismate + 2-Oxoglutarate + H+ -> CO2 + 2-Succinyl-5-enolpyruvyl-6-hydroxy-3-cyclohexene-1-carboxylate | cytosol | 2.2.1.9 | - | -
rxn11703_c0: 2-succinyl-6-hydroxy-2,4-cyclohexadiene-1-carboxylate synthase | 2-Succinyl-5-enolpyruvyl-6-hydroxy-3-cyclohexene-1-carboxylate -> SHCHC + Pyruvate | cytosol | 4.2.99.20 | - | -
rxn02832_c0: (1R,6R)-6-hydroxy-2-succinylcyclohexa-2,4-diene-1-carboxylate hydrolyase (2-succinylbenzoate-forming) | SHCHC -> H2O + Succinylbenzoate | cytosol | 4.2.1.113 | - | -
rxn02831_c0: O-Succinylbenzoate:CoA ligase (AMP-forming) | Succinylbenzoate + ATP + CoA -> PPi + AMP + H+ + Succinylbenzoyl-CoA | cytosol | 6.2.1.26 | - | -
rxn03396_c0: rxn03396 | 2-Octaprenyl-6-methoxyphenol + NADPH + O2 -> H2O + NADP + H+ + 2-Octaprenyl-6-methoxy-1,4-benzoquinone | cytosol | 1.14.13.- | - | -
rxn03397_c0 | 2-Octaprenyl-6-methoxy-1,4-benzoquinone + S-Adenosyl-L-methionine -> 2-Octaprenyl-3-methyl-6-methoxy-1,4-benzoquinone + S-Adenosyl-homocysteine + H+ | cytosol | 2.1.1.201 | WP_070464280.1 | -
rxn04139_c0: 2-Octaprenyl-3-methyl-6-methoxy-1,4-benzoquinone ,NADPH2:oxygen oxidoreductase | NADPH + O2 + H+ + 2-Octaprenyl-3-methyl-6-methoxy-1,4-benzoquinone -> 2-Octaprenyl-3-methyl-5-hydroxy-6-methoxy-1,4-benzoquinone + H2O + NADP | cytosol | 1.14.13.- | - | -